Longilinea_sp (FreilichLab/Supplementary_methanogenesis): Glycolysis / Gluconeogenesis
Organism: an organism or community that the file does not name
20 reactions and 20 genes.
The model file names no subsystems; reactions are grouped by the subsystem or pathway that their identifiers have in BiGG, VMH, KEGG or MetaCyc, so a group may be only a fragment of its pathway.

1. acetyl-CoA:enzyme N6-(dihydrolipoyl)lysine S-acetyltransferase (rxn01871_c0), EC 2.3.1.12
   Acetyl-CoA + Dihydrolipoamide => S-Acetyldihydrolipoamide + CoA  (cytosol_0)

2. 2-(alpha-Hydroxyethyl)thiamine diphosphate:lipoamide (rxn02342_c0), EC 1.2.4.1
   2-Hydroxyethyl-ThPP + Lipoamide <=> S-Acetyldihydrolipoamide + TPP  (cytosol_0)
   Genes: fig_6666666_929602_peg_1322 and fig_6666666_929602_peg_1323

3. pyruvate thiamin diphosphate acetaldehydetransferase decarboxylating (rxn00011_c0), EC 1.2.4.1, 2.2.1.6, 4.1.1.1
   H+ + TPP + Pyruvate => 2-Hydroxyethyl-ThPP + CO2  (cytosol_0)
   Genes: fig_6666666_929602_peg_1322 or fig_6666666_929602_peg_1323 or fig_6666666_929602_peg_45 or fig_6666666_929602_peg_46

4. D-Glucose-1-phosphate:D-glucose-1-phosphate 6-phosphotransferase (rxn00705_c0), EC 2.7.1.41
   2 Glucose-1-phosphate <=> alpha-D-glucose-1,6-biphosphate + D-Glucose  (cytosol_0)
   Genes: fig_6666666_929602_peg_2290

5. D glyceraldehyde 3 phosphate aldose ketose isomerase (rxn00747_c0), EC 5.3.1.1
   Glyceraldehyde3-phosphate <=> Glycerone-phosphate  (cytosol_0)
   Genes: fig_6666666_929602_peg_2922

6. 2-Phospho-D-glycerate 2,3-phosphomutase (rxn01106_c0), EC 5.4.2.1, 5.4.2.11, 5.4.2.12
   2-Phospho-D-glycerate <=> 3-Phosphoglycerate  (cytosol_0)
   Genes: fig_6666666_929602_peg_2902

7. ATP:3-phospho-D-glycerate 1-phosphotransferase (rxn01100_c0), EC 2.7.2.3
   H+ + 3-Phosphoglycerate + ATP <=> 1,3-Bisphospho-D-glycerate + ADP  (cytosol_0)
   Genes: fig_6666666_929602_peg_1330 or fig_6666666_929602_peg_1191

8. D-Glyceraldehyde-3-phosphate:NAD+ oxidoreductase(phosphorylating) (rxn00781_c0), EC 1.2.1.12, 1.2.1.59
   Phosphate + Glyceraldehyde3-phosphate + NAD <=> 1,3-Bisphospho-D-glycerate + NADH  (cytosol_0)
   Genes: fig_6666666_929602_peg_1190

9. D-glyceraldehyde-3-phosphate:ferredoxin oxidoreductase (rxn07191_c0), EC 1.2.7.5, 1.2.7.6
   Glyceraldehyde3-phosphate + Oxidizedferredoxin + H2O <=> 3 H+ + 3-Phosphoglycerate + Reducedferredoxin  (cytosol_0)
   Genes: fig_6666666_929602_peg_1319

10. ATP pyruvate 2 O phosphotransferase (rxn00148_c0), EC 2.7.1.40
   Pyruvate + ATP <=> Phosphoenolpyruvate + ADP  (cytosol_0)
   Genes: fig_6666666_929602_peg_2892

11. ITP oxaloacetate carboxy lyase adding ITP phosphoenolpyruvate forming (rxn00519_c0), EC 4.1.1.32
   Oxaloacetate + H+ + ITP <=> IDP + Phosphoenolpyruvate + CO2  (cytosol_0)
   Genes: fig_6666666_929602_peg_377

12. 2 phospho D glycerate hydro lyase phosphoenolpyruvate forming (rxn00459_c0), EC 4.2.1.11
   2-Phospho-D-glycerate <=> Phosphoenolpyruvate + H2O  (cytosol_0)
   Genes: fig_6666666_929602_peg_718

13. Arbutin 6-phosphate glucohydrolase (rxn03481_c0), EC 3.2.1.86
   H2O + Arbutin-6P => beta-D-Glucose 6-phosphate + Quinol  (cytosol_0)
   Genes: fig_6666666_929602_peg_1352 or fig_6666666_929602_peg_974

14. alpha-D-Glucose 6-phosphate ketol-isomerase (rxn01977_c0), EC 5.1.3.15, 5.3.1.9
   D-glucose-6-phosphate <=> beta-D-Glucose 6-phosphate  (cytosol_0)
   Genes: fig_6666666_929602_peg_2971

15. beta-D-Glucose 6-phosphate ketol-isomerase (rxn02380_c0), EC 5.3.1.9
   beta-D-Glucose 6-phosphate <=> D-fructose-6-phosphate  (cytosol_0)
   Genes: fig_6666666_929602_peg_2971

16. ATP beta D glucose 6 phosphotransferase (rxn01169_c0), EC 2.7.1.1, 2.7.1.2
   ATP + beta-D-Glucose <=> beta-D-Glucose 6-phosphate + ADP  (cytosol_0)
   Genes: fig_6666666_929602_peg_2078

17. alpha-D-Glucose 1-phosphate 1,6-phosphomutase (rxn00704_c0), EC 5.4.2.2, 5.4.2.5
   Glucose-1-phosphate <=> D-glucose-6-phosphate  (cytosol_0)
   Genes: fig_6666666_929602_peg_2291

18. GTP oxaloacetate carboxy lyase adding GTPphosphoenolpyruvate forming (rxn00305_c0), EC 4.1.1.32
   Oxaloacetate + H+ + GTP => Phosphoenolpyruvate + GDP + CO2  (cytosol_0)
   Genes: fig_6666666_929602_peg_377

19. Salicin 6-phosphate glucohydrolase (rxn03482_c0), EC 3.2.1.86
   Salicin-6P + H2O => beta-D-Glucose 6-phosphate + Saligenin  (cytosol_0)
   Genes: fig_6666666_929602_peg_1352 or fig_6666666_929602_peg_974

20. Ethanol:NAD+ oxidoreductase (rxn00543_c0), EC 1.1.1.1, 1.1.1.71
   Ethanol + NAD <=> Acetaldehyde + H+ + NADH  (cytosol_0)
   Genes: fig_6666666_929602_peg_1132

Genes: fig_6666666_929602_peg_2290, fig_6666666_929602_peg_2971, fig_6666666_929602_peg_2922, fig_6666666_929602_peg_2902, fig_6666666_929602_peg_1190, fig_6666666_929602_peg_1322, fig_6666666_929602_peg_1323, fig_6666666_929602_peg_45, fig_6666666_929602_peg_46, fig_6666666_929602_peg_2892, fig_6666666_929602_peg_1330, fig_6666666_929602_peg_1191, fig_6666666_929602_peg_377, fig_6666666_929602_peg_1352, fig_6666666_929602_peg_974, fig_6666666_929602_peg_1319, fig_6666666_929602_peg_2291, fig_6666666_929602_peg_718, fig_6666666_929602_peg_2078, fig_6666666_929602_peg_1132